# De Novo Triacylglycerol Biosynthesis TG(22:1(13Z)/16:0/18:4(6Z,9Z,12Z,15Z)) (PW138467)

Organism: Mus musculus
Category: Metabolic
Propagated by homology from PW024311

## Summary
A triglyceride (TG, triacylglycerol, TAG, or triacylglyceride) is an ester derived from glycerol and three fatty acids. Triglycerides are the main constituents of body fat in humans and other animals, as well as vegetable fat. They are also present in the blood to enable the bidirectional transference of adipose fat and blood glucose from the liver, and are a major component of human skin oils. (Wikipedia) De novo biosynthesis of triglycerides is also known as the phosphatidic acid pathway, and it is mainly associated with the liver and adipose tissue. All membrane-localized enzymes are coloured dark green in the image. First, dihydroxyacetone phosphate (or glycerone phosphate) from glycolysis is used by the cytosolic enzyme glycerol-3-phosphate dehydrogenase [NAD(+)] to synthesize sn-glycerol 3-phosphate. Second, the mitochondrial outer membrane enzyme glycerol-3-phosphate acyltransferase esterifies an acyl-group to the sn-1 position of sn-glycerol 3-phosphate to form 1-acyl-sn-glycerol 3-phosphate (lysophosphatidic acid or LPA). The next three steps are localized to the endoplasmic reticulum membrane. The enzyme 1-acyl-sn-glycerol-3-phosphate acyltransferase converts LPA into phosphatidic acid (1,2-diacyl-sn-glycerol 3-phosphate) by esterifying an acyl-group to the sn-2 position of the glycerol backbone. Next, magnesium-dependent phosphatidate phosphatase catalyzes the conversion of phosphatidic acid into diacylglycerol. Last, the enzyme diacylglycerol O-acyltransferase synthesizes triacylglycerol from diacylglycerol and a fatty acyl-CoA.

## Reactions among these elements
1. PA(22:1(13Z)/16:0) + Water => DG(22:1(13Z)/16:0/0:0) + Phosphate; catalyst: Phosphatidate phosphatase
2. DG(22:1(13Z)/16:0/0:0) + Stearidonoyl-CoA => TG(22:1(13Z)/16:0/18:4(6Z,9Z,12Z,15Z)) + Coenzyme A; catalyst: Diacylglycerol O-acyltransferase
3. Dihydroxyacetone phosphate + NADH => Glycerol 3-phosphate + NAD; catalyst: Glycerol-3-phosphate dehydrogenase [NAD(+)], cytoplasmic (Gpd1)
4. Erucoyl-CoA + Glycerol 3-phosphate => Coenzyme A + LysoPA(22:1(13Z)/0:0); catalyst: Glycerol-3-phosphate acyltransferase (Gpam)

## Proteins
Glycerol-3-phosphate dehydrogenase [NAD(+)], cytoplasmic (Gpd1, P13707); Glycerol-3-phosphate dehydrogenase [NAD(+)], cytoplasmic (Gpd1, Q5DTS5); Glycerol-3-phosphate acyltransferase; 1-acyl-sn-glycerol-3-phosphate acyltransferase

## Genes in the diagram
Gpam, Agpat1, Lpin1, Dgat1

## Metabolites
Coenzyme A; DG(22:1(13Z)/16:0/0:0); Dihydroxyacetone phosphate; Erucoyl-CoA; Glycerol 3-phosphate; Hydrogen Ion; LysoPA(22:1(13Z)/0:0); NAD; NADH; PA(22:1(13Z)/16:0); Phosphate; Stearidonoyl-CoA; TG(22:1(13Z)/16:0/18:4(6Z,9Z,12Z,15Z)); Water